Lipid Metabolism in an organism or community that the file does not name
Subsystem of SRR9220358.asm1 (Gibbons-Lab/2021_microbiome_course_data), a genome-scale metabolic model of an organism or community that the file does not name. It holds 8 reactions and 6 genes.
The model file names no subsystems; reactions are grouped by the subsystem or pathway that their identifiers have in BiGG, VMH, KEGG or MetaCyc, so a group may be only a fragment of its pathway.

- Dihydroxyacetone phosphate + H2O → Dihydroxyacetone + Phosphate in the cytosol. Alkaline phosphatase, encoded by k141_69_119.
- ATP + (R)-Glycerate → 3-Phospho-D-glycerate + ADP + H+ in the cytosol. Glycerate kinase, encoded by k141_94_126.
- Sn-Glycero-3-phosphocholine + H2O → Choline + Glycerol 3-phosphate + H+ in the extracellular space. Glycerophosphodiester phosphodiesterase (Glycerophosphocholine), encoded by k141_20_81 or k141_53_6.
- Glycerophosphoglycerol + H2O → Glycerol 3-phosphate + Glycerol + H+ in the extracellular space. Glycerophosphodiester phosphodiesterase (Glycerophosphoethanolamine), encoded by k141_20_81 or k141_53_6.
- Glycerophosphoserine + H2O → Glycerol 3-phosphate + H+ + L-Serine in the extracellular space. Glycerophosphodiester phosphodiesterase (Glycerophosphoserine), encoded by k141_20_81 or k141_53_6.
- Glycerophosphoglycerol [extracellular space] + H2O [cytosol] → Glycerol 3-phosphate [cytosol] + Glycerol [cytosol] + H+ [cytosol]. Glycerophosphodiester phosphodiesterase (Glycerophosphoglycerol), encoded by k141_20_81 or k141_53_6.
- ATP + Glycerol → ADP + Glycerol 3-phosphate + H+ in the cytosol. Glycerol kinase (reversible), encoded by k141_52_72.
- H2O + Nicotinamide adenine dinucleotide ⇌ AMP + NMN + 2 H+ in the cytosol. NAD diphosphatase, peroxisomal, encoded by k141_53_163.